miBC2022_Pumilibacter_muris_CLA_AA_M08-draft (thh32/MiMiC2): L-arginine biosynthesis IV (archaebacteria)
Organism: an organism or community that the file does not name
9 reactions and 10 genes.

- H2O + L-Glutamine -> L-Glutamate + NH3 in the cytosol. L-Glutamine amidohydrolase (EC 6.3.5.5, 2.7.2.9), encoded by NODE_6_length_177743_cov_364.781247_90242_90784 and NODE_7_length_161188_cov_341.758775_70954_67793 and NODE_7_length_161188_cov_341.758775_72083_71031.
- 2-Oxoglutarate + N-Acetylornithine <-> L-Glutamate + 2-Acetamido-5-oxopentanoate in the cytosol. N2-Acetyl-L-ornithine:2-oxoglutarate aminotransferase (EC 2.6.1.11, 2.6.1.69), encoded by NODE_5_length_212698_cov_356.816241_26456_27637.
- Phosphate + NADP + 2-Acetamido-5-oxopentanoate <-> H+ + NADPH + n-acetylglutamyl-phosphate in the cytosol. N-acetyl-L-glutamate-5-semialdehyde:NADP+ 5-oxidoreductase (phosphrylating) (EC 1.2.1.38), encoded by NODE_5_length_212698_cov_356.816241_24480_25511.
- ATP + N-Acetyl-L-glutamate <-> ADP + n-acetylglutamyl-phosphate in the cytosol. ATP:N-acetyl-L-glutamate 5-phosphotransferase (EC 2.7.2.8), encoded by NODE_5_length_212698_cov_356.816241_25574_26422.
- H2O + 2 ATP + L-Glutamine + H2CO3 -> 2 H+ + 2 ADP + Phosphate + L-Glutamate + Carbamoylphosphate in the cytosol. hydrogen-carbonate:L-glutamine amido-ligase (ADP-forming, carbamate-phosphorylating) (EC 6.3.5.5, 2.7.2.9), encoded by NODE_7_length_161188_cov_341.758775_70954_67793 and NODE_7_length_161188_cov_341.758775_72083_71031.
- Carbamoylphosphate + Ornithine <-> H+ + Phosphate + Citrulline in the cytosol. Carbamoyl-phosphate:L-ornithine carbamoyltransferase (EC 2.1.3.3), encoded by NODE_5_length_212698_cov_356.816241_27773_28687.
- ATP + L-Aspartate + Citrulline -> 2 H+ + AMP + PPi + L-Argininosuccinate in the cytosol. L-Citrulline:L-aspartate ligase (AMP-forming) (EC 6.3.4.5), encoded by NODE_2_length_407529_cov_358.911617_331462_330731 or NODE_1_length_542186_cov_348.989008_468508_469683.
- L-Argininosuccinate <-> Fumarate + L-Arginine in the cytosol. 2-(Nomega-L-arginino)succinate arginine-lyase (fumarate-forming) (EC 4.3.2.1), encoded by NODE_1_length_542186_cov_348.989008_469728_471098.
- 2 ATP + NH3 + H2CO3 -> 2 H+ + 2 ADP + Phosphate + Carbamoylphosphate in the cytosol. rxn07456 (EC 6.3.5.5, 2.7.2.9), encoded by NODE_7_length_161188_cov_341.758775_70954_67793 and NODE_7_length_161188_cov_341.758775_72083_71031.